Cardiolipin Biosynthesis CL(i-12:0/i-16:0/a-17:0/a-13:0)[rac] (PW541959)

Organism: Mus musculus
Category: Metabolic
Propagated by homology from PW458565

Reactions among these elements
1. Dihydroxyacetone phosphate + NADH => Glycerol 3-phosphate + NAD; enzyme: Glycerol-3-phosphate dehydrogenase [NAD(+)], cytoplasmic (Gpd1)
2. Isododecanoyl-CoA + Glycerol 3-phosphate => Coenzyme A + LysoPA(i-12:0/0:0); enzyme: Glycerol-3-phosphate acyltransferase
3. LysoPA(i-12:0/0:0) + Isohexadecanoyl-CoA => PA(i-12:0/i-16:0) + Coenzyme A; enzyme: 1-Acyl-sn-glycerol-3-phosphate acyltransferase epsilon
4. Cytidine triphosphate + PA(i-12:0/i-16:0) => Pyrophosphate + CDP-DG(i-12:0/i-16:0); enzyme: Phosphatidate cytidylyltransferase 2
5. CDP-DG(i-12:0/i-16:0) + Glycerol 3-phosphate => PGP(i-12:0/i-16:0) + Cytidine monophosphate; enzyme: CDP-diacylglycerol--glycerol-3-phosphate 3-phosphatidyltransferase, mitochondrial

Proteins
Glycerol-3-phosphate dehydrogenase [NAD(+)], cytoplasmic (Gpd1, P13707); Glycerol-3-phosphate dehydrogenase [NAD(+)], cytoplasmic (Gpd1, Q5DTS5); 1-Acyl-sn-glycerol-3-phosphate acyltransferase epsilon (Agpat5, Q9D1E8); 1-acyl-sn-glycerol-3-phosphate acyltransferase epsilon (Agpat5, Q8CGN6); Phosphatidate cytidylyltransferase 2 (Cds2, Q99L43); Phosphatidate cytidylyltransferase 2 (Cds2, Q6NSU1); CDP-diacylglycerol--glycerol-3-phosphate 3-phosphatidyltransferase, mitochondrial (Pgs1, Q8BHF7); CDP-diacylglycerol--glycerol-3-phosphate 3-phosphatidyltransferase, mitochondrial (Pgs1, Q8R4R7); Phosphatidylglycerophosphatase and protein-tyrosine phosphatase 1 (Ptpmt1, Q66GT5); Phosphatidylglycerophosphatase and protein-tyrosine phosphatase 1 (Ptpmt1, Q9D622); Glycerol-3-phosphate acyltransferase; Cardiolipin synthase

Genes in the diagram
Gpam, Crls1

Metabolites
CDP-DG(a-17:0/a-13:0); CDP-DG(i-12:0/i-16:0); Coenzyme A; Cytidine monophosphate; Cytidine triphosphate; Dihydroxyacetone phosphate; Glycerol 3-phosphate; Hydrogen Ion; Isododecanoyl-CoA; Isohexadecanoyl-CoA; LysoPA(i-12:0/0:0); NAD; NADH; PA(i-12:0/i-16:0); PG(16:0/16:0); PGP(i-12:0/i-16:0); Phosphate; Pyrophosphate; Water

Description
Cardiolipin (CL) is an important component of the inner mitochondrial membrane where it constitutes about 20% of the total lipid composition. It is essential for the optimal function of numerous enzymes that are involved in mitochondrial energy metabolism (Wikipedia). Cardiolipin biosynthesis occurs mainly in the mitochondria, but there also exists an alternative synthesis route for CDP-diacylglycerol that takes place in the endoplasmic reticulum. This second route may supplement this pathway. All membrane-localized enzymes are coloured dark green in the image. First, dihydroxyacetone phosphate (or glycerone phosphate) from glycolysis is used by the cytosolic enzyme glycerol-3-phosphate dehydrogenase [NAD(+)] to synthesize sn-glycerol 3-phosphate. Second, the mitochondrial outer membrane enzyme glycerol-3-phosphate acyltransferase esterifies an acyl-group to the sn-1 position of sn-glycerol 3-phosphate to form 1-acyl-sn-glycerol 3-phosphate (lysophosphatidic acid or LPA). Third, the enzyme 1-acyl-sn-glycerol-3-phosphate acyltransferase converts LPA into phosphatidic acid (PA or 1,2-diacyl-sn-glycerol 3-phosphate) by esterifying an acyl-group to the sn-2 position of the glycerol backbone. PA is then transferred to the inner mitochondrial membrane to continue cardiolipin synthesis. Fourth, magnesium-dependent phosphatidate cytidylyltransferase catalyzes the conversion of PA into CDP-diacylglycerol. Fifth, CDP-diacylglycerol--glycerol-3-phosphate 3-phosphatidyltransferase synthesizes phosphatidylglycerophosphate (PGP). Sixth, phosphatidylglycerophosphatase and protein-tyrosine phosphatase dephosphorylates PGP to form phosphatidylglycerol (PG). Last, cardiolipin synthase catalyzes the synthesis of cardiolipin by transferring a phosphatidyl group from a second CDP-diacylglycerol to PG. It requires a divalent metal cation cofactor.